modelSCE_SOD (edkerk/pcSecYeastSpecies): Transport (part 12 of 43)
Organism: Saccharomyces cerevisiae S288C
9744 reactions and 290 genes.
The model file names no subsystems; reactions are grouped by the subsystem or pathway that their identifiers have in BiGG, VMH, KEGG or MetaCyc, so a group may be only a fragment of its pathway.

- YPR140W_folding [mitochondrion] => r_2767_rvs_complex [cytoplasm]. r_2767_rvs_complex_formation, no gene assigned.
- YPR140W_folding [mitochondrion] => r_2768_fwd_complex [cytoplasm]. r_2768_fwd_complex_formation, no gene assigned.
- YPR140W_folding [mitochondrion] => r_2768_rvs_complex [cytoplasm]. r_2768_rvs_complex_formation, no gene assigned.
- YPR140W_folding [mitochondrion] => r_2769_fwd_complex [cytoplasm]. r_2769_fwd_complex_formation, no gene assigned.
- YPR140W_folding [mitochondrion] => r_2769_rvs_complex [cytoplasm]. r_2769_rvs_complex_formation, no gene assigned.
- YPR140W_folding [mitochondrion] => r_2770_fwd_complex [cytoplasm]. r_2770_fwd_complex_formation, no gene assigned.
- YPR140W_folding [mitochondrion] => r_2770_rvs_complex [cytoplasm]. r_2770_rvs_complex_formation, no gene assigned.
- YPR140W_folding [mitochondrion] => r_2771_fwd_complex [cytoplasm]. r_2771_fwd_complex_formation, no gene assigned.
- YPR140W_folding [mitochondrion] => r_2771_rvs_complex [cytoplasm]. r_2771_rvs_complex_formation, no gene assigned.
- YPR140W_folding [mitochondrion] => r_2772_fwd_complex [cytoplasm]. r_2772_fwd_complex_formation, no gene assigned.
- YPR140W_folding [mitochondrion] => r_2772_rvs_complex [cytoplasm]. r_2772_rvs_complex_formation, no gene assigned.
- YPR140W_folding [mitochondrion] => r_2773_fwd_complex [cytoplasm]. r_2773_fwd_complex_formation, no gene assigned.
- YPR140W_folding [mitochondrion] => r_2773_rvs_complex [cytoplasm]. r_2773_rvs_complex_formation, no gene assigned.
- YPR140W_folding [mitochondrion] => r_2774_fwd_complex [cytoplasm]. r_2774_fwd_complex_formation, no gene assigned.
- YPR140W_folding [mitochondrion] => r_2774_rvs_complex [cytoplasm]. r_2774_rvs_complex_formation, no gene assigned.
- YPR140W_folding [mitochondrion] => r_2775_fwd_complex [cytoplasm]. r_2775_fwd_complex_formation, no gene assigned.
- YPR140W_folding [mitochondrion] => r_2775_rvs_complex [cytoplasm]. r_2775_rvs_complex_formation, no gene assigned.
- YPR140W_folding [mitochondrion] => r_2776_fwd_complex [cytoplasm]. r_2776_fwd_complex_formation, no gene assigned.
- YPR140W_folding [mitochondrion] => r_2776_rvs_complex [cytoplasm]. r_2776_rvs_complex_formation, no gene assigned.
- YPR140W_folding [mitochondrion] => r_2777_fwd_complex [cytoplasm]. r_2777_fwd_complex_formation, no gene assigned.
- YPR140W_folding [mitochondrion] => r_2777_rvs_complex [cytoplasm]. r_2777_rvs_complex_formation, no gene assigned.
- YPR140W_folding [mitochondrion] => r_2778_fwd_complex [cytoplasm]. r_2778_fwd_complex_formation, no gene assigned.
- YPR140W_folding [mitochondrion] => r_2778_rvs_complex [cytoplasm]. r_2778_rvs_complex_formation, no gene assigned.
- YPR140W_folding [mitochondrion] => r_2779_fwd_complex [cytoplasm]. r_2779_fwd_complex_formation, no gene assigned.
- YPR140W_folding [mitochondrion] => r_2779_rvs_complex [cytoplasm]. r_2779_rvs_complex_formation, no gene assigned.
- YPR140W_folding [mitochondrion] => r_2780_fwd_complex [cytoplasm]. r_2780_fwd_complex_formation, no gene assigned.
- YPR140W_folding [mitochondrion] => r_2780_rvs_complex [cytoplasm]. r_2780_rvs_complex_formation, no gene assigned.
- YPR140W_folding [mitochondrion] => r_2781_fwd_complex [cytoplasm]. r_2781_fwd_complex_formation, no gene assigned.
- YPR140W_folding [mitochondrion] => r_2781_rvs_complex [cytoplasm]. r_2781_rvs_complex_formation, no gene assigned.
- YPR140W_folding [mitochondrion] => r_2782_fwd_complex [cytoplasm]. r_2782_fwd_complex_formation, no gene assigned.
- YPR140W_folding [mitochondrion] => r_2782_rvs_complex [cytoplasm]. r_2782_rvs_complex_formation, no gene assigned.
- YPR140W_folding [mitochondrion] => r_2783_fwd_complex [cytoplasm]. r_2783_fwd_complex_formation, no gene assigned.
- YPR140W_folding [mitochondrion] => r_2783_rvs_complex [cytoplasm]. r_2783_rvs_complex_formation, no gene assigned.
- YPR140W_folding [mitochondrion] => r_2784_fwd_complex [cytoplasm]. r_2784_fwd_complex_formation, no gene assigned.
- YPR140W_folding [mitochondrion] => r_2784_rvs_complex [cytoplasm]. r_2784_rvs_complex_formation, no gene assigned.
- YPR140W_folding [mitochondrion] => r_2785_fwd_complex [cytoplasm]. r_2785_fwd_complex_formation, no gene assigned.
- YPR140W_folding [mitochondrion] => r_2785_rvs_complex [cytoplasm]. r_2785_rvs_complex_formation, no gene assigned.
- YPR140W_folding [mitochondrion] => r_2786_fwd_complex [cytoplasm]. r_2786_fwd_complex_formation, no gene assigned.
- YPR140W_folding [mitochondrion] => r_2786_rvs_complex [cytoplasm]. r_2786_rvs_complex_formation, no gene assigned.
- YPR140W_folding [mitochondrion] => r_2787_fwd_complex [cytoplasm]. r_2787_fwd_complex_formation, no gene assigned.
- YPR140W_folding [mitochondrion] => r_2787_rvs_complex [cytoplasm]. r_2787_rvs_complex_formation, no gene assigned.
- YPR140W_folding [mitochondrion] => r_2788_fwd_complex [cytoplasm]. r_2788_fwd_complex_formation, no gene assigned.
- YPR140W_folding [mitochondrion] => r_2788_rvs_complex [cytoplasm]. r_2788_rvs_complex_formation, no gene assigned.
- YPR140W_folding [mitochondrion] => r_2789_fwd_complex [cytoplasm]. r_2789_fwd_complex_formation, no gene assigned.
- YPR140W_folding [mitochondrion] => r_2789_rvs_complex [cytoplasm]. r_2789_rvs_complex_formation, no gene assigned.
- YPR140W_folding [mitochondrion] => r_2790_fwd_complex [cytoplasm]. r_2790_fwd_complex_formation, no gene assigned.
- YPR140W_folding [mitochondrion] => r_2790_rvs_complex [cytoplasm]. r_2790_rvs_complex_formation, no gene assigned.
- YPR140W_folding [mitochondrion] => r_2791_fwd_complex [cytoplasm]. r_2791_fwd_complex_formation, no gene assigned.
- YPR140W_folding [mitochondrion] => r_2791_rvs_complex [cytoplasm]. r_2791_rvs_complex_formation, no gene assigned.
- YPR140W_folding [mitochondrion] => r_2792_fwd_complex [cytoplasm]. r_2792_fwd_complex_formation, no gene assigned.
- YPR140W_folding [mitochondrion] => r_2792_rvs_complex [cytoplasm]. r_2792_rvs_complex_formation, no gene assigned.
- YPR140W_folding [mitochondrion] => r_2793_fwd_complex [cytoplasm]. r_2793_fwd_complex_formation, no gene assigned.
- YPR140W_folding [mitochondrion] => r_2793_rvs_complex [cytoplasm]. r_2793_rvs_complex_formation, no gene assigned.
- YPR140W_folding [mitochondrion] => r_2794_fwd_complex [cytoplasm]. r_2794_fwd_complex_formation, no gene assigned.
- YPR140W_folding [mitochondrion] => r_2794_rvs_complex [cytoplasm]. r_2794_rvs_complex_formation, no gene assigned.
- YPR140W_folding [mitochondrion] => r_2795_fwd_complex [cytoplasm]. r_2795_fwd_complex_formation, no gene assigned.
- YPR140W_folding [mitochondrion] => r_2795_rvs_complex [cytoplasm]. r_2795_rvs_complex_formation, no gene assigned.
- YPR140W_folding [mitochondrion] => r_2796_fwd_complex [cytoplasm]. r_2796_fwd_complex_formation, no gene assigned.
- YPR140W_folding [mitochondrion] => r_2796_rvs_complex [cytoplasm]. r_2796_rvs_complex_formation, no gene assigned.
- YPR140W_folding [mitochondrion] => r_2797_fwd_complex [cytoplasm]. r_2797_fwd_complex_formation, no gene assigned.
- YPR140W_folding [mitochondrion] => r_2797_rvs_complex [cytoplasm]. r_2797_rvs_complex_formation, no gene assigned.
- YPR140W_folding [mitochondrion] => r_2798_fwd_complex [cytoplasm]. r_2798_fwd_complex_formation, no gene assigned.
- YPR140W_folding [mitochondrion] => r_2798_rvs_complex [cytoplasm]. r_2798_rvs_complex_formation, no gene assigned.
- YPR140W_folding [mitochondrion] => r_2799_fwd_complex [cytoplasm]. r_2799_fwd_complex_formation, no gene assigned.
- YPR140W_folding [mitochondrion] => r_2799_rvs_complex [cytoplasm]. r_2799_rvs_complex_formation, no gene assigned.
- YPR140W_folding [mitochondrion] => r_2800_fwd_complex [cytoplasm]. r_2800_fwd_complex_formation, no gene assigned.
- YPR140W_folding [mitochondrion] => r_2800_rvs_complex [cytoplasm]. r_2800_rvs_complex_formation, no gene assigned.
- YPR140W_folding [mitochondrion] => r_2801_fwd_complex [cytoplasm]. r_2801_fwd_complex_formation, no gene assigned.
- YPR140W_folding [mitochondrion] => r_2801_rvs_complex [cytoplasm]. r_2801_rvs_complex_formation, no gene assigned.
- YPR140W_folding [mitochondrion] => r_2802_fwd_complex [cytoplasm]. r_2802_fwd_complex_formation, no gene assigned.
- YPR140W_folding [mitochondrion] => r_2802_rvs_complex [cytoplasm]. r_2802_rvs_complex_formation, no gene assigned.
- YPR140W_folding [mitochondrion] => r_2803_fwd_complex [cytoplasm]. r_2803_fwd_complex_formation, no gene assigned.
- YPR140W_folding [mitochondrion] => r_2803_rvs_complex [cytoplasm]. r_2803_rvs_complex_formation, no gene assigned.
- YPR140W_folding [mitochondrion] => r_2804_fwd_complex [cytoplasm]. r_2804_fwd_complex_formation, no gene assigned.
- YPR140W_folding [mitochondrion] => r_2804_rvs_complex [cytoplasm]. r_2804_rvs_complex_formation, no gene assigned.
- YPR140W_folding [mitochondrion] => r_2805_fwd_complex [cytoplasm]. r_2805_fwd_complex_formation, no gene assigned.
- YPR140W_folding [mitochondrion] => r_2805_rvs_complex [cytoplasm]. r_2805_rvs_complex_formation, no gene assigned.
- YPR140W_folding [mitochondrion] => r_2806_fwd_complex [cytoplasm]. r_2806_fwd_complex_formation, no gene assigned.
- YPR140W_folding [mitochondrion] => r_2806_rvs_complex [cytoplasm]. r_2806_rvs_complex_formation, no gene assigned.
- YPR140W_folding [mitochondrion] => r_2807_fwd_complex [cytoplasm]. r_2807_fwd_complex_formation, no gene assigned.
- YPR140W_folding [mitochondrion] => r_2807_rvs_complex [cytoplasm]. r_2807_rvs_complex_formation, no gene assigned.
- YPR140W_folding [mitochondrion] => r_2808_fwd_complex [cytoplasm]. r_2808_fwd_complex_formation, no gene assigned.
- YPR140W_folding [mitochondrion] => r_2808_rvs_complex [cytoplasm]. r_2808_rvs_complex_formation, no gene assigned.
- YPR140W_folding [mitochondrion] => r_2809_fwd_complex [cytoplasm]. r_2809_fwd_complex_formation, no gene assigned.
- YPR140W_folding [mitochondrion] => r_2809_rvs_complex [cytoplasm]. r_2809_rvs_complex_formation, no gene assigned.
- YPR140W_folding [mitochondrion] => r_2810_fwd_complex [cytoplasm]. r_2810_fwd_complex_formation, no gene assigned.
- YPR140W_folding [mitochondrion] => r_2810_rvs_complex [cytoplasm]. r_2810_rvs_complex_formation, no gene assigned.
- YPR140W_folding [mitochondrion] => r_2811_fwd_complex [cytoplasm]. r_2811_fwd_complex_formation, no gene assigned.
- YPR140W_folding [mitochondrion] => r_2811_rvs_complex [cytoplasm]. r_2811_rvs_complex_formation, no gene assigned.
- YNL267W_folding [nucleus] => r_2844_complex [cytoplasm]. r_2844_complex_formation, no gene assigned.
- YNL267W_folding [nucleus] => r_2845_complex [cytoplasm]. r_2845_complex_formation, no gene assigned.
- YNL267W_folding [nucleus] => r_2846_complex [cytoplasm]. r_2846_complex_formation, no gene assigned.
- YNL267W_folding [nucleus] => r_2847_complex [cytoplasm]. r_2847_complex_formation, no gene assigned.
- YNL267W_folding [nucleus] => r_2848_complex [cytoplasm]. r_2848_complex_formation, no gene assigned.
- YNL267W_folding [nucleus] => r_2849_complex [cytoplasm]. r_2849_complex_formation, no gene assigned.
- YNL267W_folding [nucleus] => r_2850_complex [cytoplasm]. r_2850_complex_formation, no gene assigned.
- YNL267W_folding [nucleus] => r_2851_complex [cytoplasm]. r_2851_complex_formation, no gene assigned.
- YBR097W_folding [Golgi] + YLR240W_folding [Golgi] => r_2852_complex [cytoplasm]. r_2852_complex_formation, no gene assigned.
- YBR097W_folding [Golgi] + YLR240W_folding [Golgi] => r_2853_complex [cytoplasm]. r_2853_complex_formation, no gene assigned.
- YBR097W_folding [Golgi] + YLR240W_folding [Golgi] => r_2854_complex [cytoplasm]. r_2854_complex_formation, no gene assigned.
- YBR097W_folding [Golgi] + YLR240W_folding [Golgi] => r_2855_complex [cytoplasm]. r_2855_complex_formation, no gene assigned.
- YBR097W_folding [Golgi] + YLR240W_folding [Golgi] => r_2856_complex [cytoplasm]. r_2856_complex_formation, no gene assigned.
- YBR097W_folding [Golgi] + YLR240W_folding [Golgi] => r_2857_complex [cytoplasm]. r_2857_complex_formation, no gene assigned.
- YBR097W_folding [Golgi] + YLR240W_folding [Golgi] => r_2858_complex [cytoplasm]. r_2858_complex_formation, no gene assigned.
- YBR097W_folding [Golgi] + YLR240W_folding [Golgi] => r_2859_complex [cytoplasm]. r_2859_complex_formation, no gene assigned.
- YDR208W_folding [nucleus] => r_2860_complex [cytoplasm]. r_2860_complex_formation, no gene assigned.
- YDR208W_folding [nucleus] => r_2861_complex [cytoplasm]. r_2861_complex_formation, no gene assigned.
- YDR208W_folding [nucleus] => r_2862_complex [cytoplasm]. r_2862_complex_formation, no gene assigned.
- YDR208W_folding [nucleus] => r_2863_complex [cytoplasm]. r_2863_complex_formation, no gene assigned.
- YDR208W_folding [nucleus] => r_2864_complex [cytoplasm]. r_2864_complex_formation, no gene assigned.
- YDR208W_folding [nucleus] => r_2865_complex [cytoplasm]. r_2865_complex_formation, no gene assigned.
- YDR208W_folding [nucleus] => r_2866_complex [cytoplasm]. r_2866_complex_formation, no gene assigned.
- YDR208W_folding [nucleus] => r_2867_complex [cytoplasm]. r_2867_complex_formation, no gene assigned.
- YDR208W_folding [nucleus] => r_2868_complex [cytoplasm]. r_2868_complex_formation, no gene assigned.
- YDR208W_folding [nucleus] => r_2869_complex [cytoplasm]. r_2869_complex_formation, no gene assigned.
- YDR208W_folding [nucleus] => r_2870_complex [cytoplasm]. r_2870_complex_formation, no gene assigned.
- YDR208W_folding [nucleus] => r_2871_complex [cytoplasm]. r_2871_complex_formation, no gene assigned.
- YDR208W_folding [nucleus] => r_2872_complex [cytoplasm]. r_2872_complex_formation, no gene assigned.
- YDR208W_folding [nucleus] => r_2873_complex [cytoplasm]. r_2873_complex_formation, no gene assigned.
- YDR208W_folding [nucleus] => r_2874_complex [cytoplasm]. r_2874_complex_formation, no gene assigned.
- YDR208W_folding [nucleus] => r_2875_complex [cytoplasm]. r_2875_complex_formation, no gene assigned.
- YNR008W_folding [endoplasmic reticulum] => r_2884_fwd_complex [cytoplasm]. r_2884_fwd_complex_formation, no gene assigned.
- YNR008W_folding [endoplasmic reticulum] => r_2884_rvs_complex [cytoplasm]. r_2884_rvs_complex_formation, no gene assigned.
- YNR008W_folding [endoplasmic reticulum] => r_2885_fwd_complex [cytoplasm]. r_2885_fwd_complex_formation, no gene assigned.
- YNR008W_folding [endoplasmic reticulum] => r_2885_rvs_complex [cytoplasm]. r_2885_rvs_complex_formation, no gene assigned.
- YNR008W_folding [endoplasmic reticulum] => r_2886_fwd_complex [cytoplasm]. r_2886_fwd_complex_formation, no gene assigned.
- YNR008W_folding [endoplasmic reticulum] => r_2886_rvs_complex [cytoplasm]. r_2886_rvs_complex_formation, no gene assigned.
- YNR008W_folding [endoplasmic reticulum] => r_2887_fwd_complex [cytoplasm]. r_2887_fwd_complex_formation, no gene assigned.
- YNR008W_folding [endoplasmic reticulum] => r_2887_rvs_complex [cytoplasm]. r_2887_rvs_complex_formation, no gene assigned.
- YNR008W_folding [endoplasmic reticulum] => r_2888_fwd_complex [cytoplasm]. r_2888_fwd_complex_formation, no gene assigned.
- YNR008W_folding [endoplasmic reticulum] => r_2888_rvs_complex [cytoplasm]. r_2888_rvs_complex_formation, no gene assigned.
- YNR008W_folding [endoplasmic reticulum] => r_2889_fwd_complex [cytoplasm]. r_2889_fwd_complex_formation, no gene assigned.
- YNR008W_folding [endoplasmic reticulum] => r_2889_rvs_complex [cytoplasm]. r_2889_rvs_complex_formation, no gene assigned.
- YNR008W_folding [endoplasmic reticulum] => r_2890_fwd_complex [cytoplasm]. r_2890_fwd_complex_formation, no gene assigned.
- YNR008W_folding [endoplasmic reticulum] => r_2890_rvs_complex [cytoplasm]. r_2890_rvs_complex_formation, no gene assigned.
- YNR008W_folding [endoplasmic reticulum] => r_2891_fwd_complex [cytoplasm]. r_2891_fwd_complex_formation, no gene assigned.
- YNR008W_folding [endoplasmic reticulum] => r_2891_rvs_complex [cytoplasm]. r_2891_rvs_complex_formation, no gene assigned.
- YNR008W_folding [endoplasmic reticulum] => r_2892_fwd_complex [cytoplasm]. r_2892_fwd_complex_formation, no gene assigned.
- YNR008W_folding [endoplasmic reticulum] => r_2892_rvs_complex [cytoplasm]. r_2892_rvs_complex_formation, no gene assigned.
- YNR008W_folding [endoplasmic reticulum] => r_2893_fwd_complex [cytoplasm]. r_2893_fwd_complex_formation, no gene assigned.
- YNR008W_folding [endoplasmic reticulum] => r_2893_rvs_complex [cytoplasm]. r_2893_rvs_complex_formation, no gene assigned.
- YNR008W_folding [endoplasmic reticulum] => r_2894_fwd_complex [cytoplasm]. r_2894_fwd_complex_formation, no gene assigned.
- YNR008W_folding [endoplasmic reticulum] => r_2894_rvs_complex [cytoplasm]. r_2894_rvs_complex_formation, no gene assigned.
- YNR008W_folding [endoplasmic reticulum] => r_2895_fwd_complex [cytoplasm]. r_2895_fwd_complex_formation, no gene assigned.
- YNR008W_folding [endoplasmic reticulum] => r_2895_rvs_complex [cytoplasm]. r_2895_rvs_complex_formation, no gene assigned.
- YNR008W_folding [endoplasmic reticulum] => r_2896_fwd_complex [cytoplasm]. r_2896_fwd_complex_formation, no gene assigned.
- YNR008W_folding [endoplasmic reticulum] => r_2896_rvs_complex [cytoplasm]. r_2896_rvs_complex_formation, no gene assigned.
- YNR008W_folding [endoplasmic reticulum] => r_2897_fwd_complex [cytoplasm]. r_2897_fwd_complex_formation, no gene assigned.
- YNR008W_folding [endoplasmic reticulum] => r_2897_rvs_complex [cytoplasm]. r_2897_rvs_complex_formation, no gene assigned.
- YNR008W_folding [endoplasmic reticulum] => r_2898_fwd_complex [cytoplasm]. r_2898_fwd_complex_formation, no gene assigned.
- YNR008W_folding [endoplasmic reticulum] => r_2898_rvs_complex [cytoplasm]. r_2898_rvs_complex_formation, no gene assigned.
- YNR008W_folding [endoplasmic reticulum] => r_2899_fwd_complex [cytoplasm]. r_2899_fwd_complex_formation, no gene assigned.
- YNR008W_folding [endoplasmic reticulum] => r_2899_rvs_complex [cytoplasm]. r_2899_rvs_complex_formation, no gene assigned.
- YNR008W_folding [endoplasmic reticulum] => r_2900_fwd_complex [cytoplasm]. r_2900_fwd_complex_formation, no gene assigned.
- YNR008W_folding [endoplasmic reticulum] => r_2900_rvs_complex [cytoplasm]. r_2900_rvs_complex_formation, no gene assigned.
- YNR008W_folding [endoplasmic reticulum] => r_2901_fwd_complex [cytoplasm]. r_2901_fwd_complex_formation, no gene assigned.
- YNR008W_folding [endoplasmic reticulum] => r_2901_rvs_complex [cytoplasm]. r_2901_rvs_complex_formation, no gene assigned.
- YNR008W_folding [endoplasmic reticulum] => r_2902_fwd_complex [cytoplasm]. r_2902_fwd_complex_formation, no gene assigned.
- YNR008W_folding [endoplasmic reticulum] => r_2902_rvs_complex [cytoplasm]. r_2902_rvs_complex_formation, no gene assigned.
- YNR008W_folding [endoplasmic reticulum] => r_2903_fwd_complex [cytoplasm]. r_2903_fwd_complex_formation, no gene assigned.
- YNR008W_folding [endoplasmic reticulum] => r_2903_rvs_complex [cytoplasm]. r_2903_rvs_complex_formation, no gene assigned.
- YNR008W_folding [endoplasmic reticulum] => r_2904_fwd_complex [cytoplasm]. r_2904_fwd_complex_formation, no gene assigned.
- YNR008W_folding [endoplasmic reticulum] => r_2904_rvs_complex [cytoplasm]. r_2904_rvs_complex_formation, no gene assigned.
- YNR008W_folding [endoplasmic reticulum] => r_2905_fwd_complex [cytoplasm]. r_2905_fwd_complex_formation, no gene assigned.
- YNR008W_folding [endoplasmic reticulum] => r_2905_rvs_complex [cytoplasm]. r_2905_rvs_complex_formation, no gene assigned.
- YNR008W_folding [endoplasmic reticulum] => r_2906_fwd_complex [cytoplasm]. r_2906_fwd_complex_formation, no gene assigned.
- YNR008W_folding [endoplasmic reticulum] => r_2906_rvs_complex [cytoplasm]. r_2906_rvs_complex_formation, no gene assigned.
- YNR008W_folding [endoplasmic reticulum] => r_2907_fwd_complex [cytoplasm]. r_2907_fwd_complex_formation, no gene assigned.
- YNR008W_folding [endoplasmic reticulum] => r_2907_rvs_complex [cytoplasm]. r_2907_rvs_complex_formation, no gene assigned.
- YNR008W_folding [endoplasmic reticulum] => r_2908_fwd_complex [cytoplasm]. r_2908_fwd_complex_formation, no gene assigned.
- YNR008W_folding [endoplasmic reticulum] => r_2908_rvs_complex [cytoplasm]. r_2908_rvs_complex_formation, no gene assigned.
- YNR008W_folding [endoplasmic reticulum] => r_2909_fwd_complex [cytoplasm]. r_2909_fwd_complex_formation, no gene assigned.
- YNR008W_folding [endoplasmic reticulum] => r_2909_rvs_complex [cytoplasm]. r_2909_rvs_complex_formation, no gene assigned.
- YNR008W_folding [endoplasmic reticulum] => r_2910_fwd_complex [cytoplasm]. r_2910_fwd_complex_formation, no gene assigned.
- YNR008W_folding [endoplasmic reticulum] => r_2910_rvs_complex [cytoplasm]. r_2910_rvs_complex_formation, no gene assigned.
- YNR008W_folding [endoplasmic reticulum] => r_2911_fwd_complex [cytoplasm]. r_2911_fwd_complex_formation, no gene assigned.
- YNR008W_folding [endoplasmic reticulum] => r_2911_rvs_complex [cytoplasm]. r_2911_rvs_complex_formation, no gene assigned.
- YNR008W_folding [endoplasmic reticulum] => r_2912_fwd_complex [cytoplasm]. r_2912_fwd_complex_formation, no gene assigned.
- YNR008W_folding [endoplasmic reticulum] => r_2912_rvs_complex [cytoplasm]. r_2912_rvs_complex_formation, no gene assigned.
- YNR008W_folding [endoplasmic reticulum] => r_2913_fwd_complex [cytoplasm]. r_2913_fwd_complex_formation, no gene assigned.
- YNR008W_folding [endoplasmic reticulum] => r_2913_rvs_complex [cytoplasm]. r_2913_rvs_complex_formation, no gene assigned.
- YNR008W_folding [endoplasmic reticulum] => r_2914_fwd_complex [cytoplasm]. r_2914_fwd_complex_formation, no gene assigned.
- YNR008W_folding [endoplasmic reticulum] => r_2914_rvs_complex [cytoplasm]. r_2914_rvs_complex_formation, no gene assigned.
- YNR008W_folding [endoplasmic reticulum] => r_2915_fwd_complex [cytoplasm]. r_2915_fwd_complex_formation, no gene assigned.
- YNR008W_folding [endoplasmic reticulum] => r_2915_rvs_complex [cytoplasm]. r_2915_rvs_complex_formation, no gene assigned.
- YNR008W_folding [endoplasmic reticulum] => r_2916_fwd_complex [cytoplasm]. r_2916_fwd_complex_formation, no gene assigned.
- YNR008W_folding [endoplasmic reticulum] => r_2916_rvs_complex [cytoplasm]. r_2916_rvs_complex_formation, no gene assigned.
- YNR008W_folding [endoplasmic reticulum] => r_2917_fwd_complex [cytoplasm]. r_2917_fwd_complex_formation, no gene assigned.
- YNR008W_folding [endoplasmic reticulum] => r_2917_rvs_complex [cytoplasm]. r_2917_rvs_complex_formation, no gene assigned.
- YNR008W_folding [endoplasmic reticulum] => r_2918_fwd_complex [cytoplasm]. r_2918_fwd_complex_formation, no gene assigned.
- YNR008W_folding [endoplasmic reticulum] => r_2918_rvs_complex [cytoplasm]. r_2918_rvs_complex_formation, no gene assigned.
- YNR008W_folding [endoplasmic reticulum] => r_2919_fwd_complex [cytoplasm]. r_2919_fwd_complex_formation, no gene assigned.
- YNR008W_folding [endoplasmic reticulum] => r_2919_rvs_complex [cytoplasm]. r_2919_rvs_complex_formation, no gene assigned.
- YNR008W_folding [endoplasmic reticulum] => r_2920_fwd_complex [cytoplasm]. r_2920_fwd_complex_formation, no gene assigned.
- YNR008W_folding [endoplasmic reticulum] => r_2920_rvs_complex [cytoplasm]. r_2920_rvs_complex_formation, no gene assigned.
- YNR008W_folding [endoplasmic reticulum] => r_2921_fwd_complex [cytoplasm]. r_2921_fwd_complex_formation, no gene assigned.
- YNR008W_folding [endoplasmic reticulum] => r_2921_rvs_complex [cytoplasm]. r_2921_rvs_complex_formation, no gene assigned.
- YNR008W_folding [endoplasmic reticulum] => r_2922_fwd_complex [cytoplasm]. r_2922_fwd_complex_formation, no gene assigned.
- YNR008W_folding [endoplasmic reticulum] => r_2922_rvs_complex [cytoplasm]. r_2922_rvs_complex_formation, no gene assigned.
- YNR008W_folding [endoplasmic reticulum] => r_2923_fwd_complex [cytoplasm]. r_2923_fwd_complex_formation, no gene assigned.
- YNR008W_folding [endoplasmic reticulum] => r_2923_rvs_complex [cytoplasm]. r_2923_rvs_complex_formation, no gene assigned.
- YNR008W_folding [endoplasmic reticulum] => r_2924_fwd_complex [cytoplasm]. r_2924_fwd_complex_formation, no gene assigned.
- YNR008W_folding [endoplasmic reticulum] => r_2924_rvs_complex [cytoplasm]. r_2924_rvs_complex_formation, no gene assigned.
- YNR008W_folding [endoplasmic reticulum] => r_2925_fwd_complex [cytoplasm]. r_2925_fwd_complex_formation, no gene assigned.
- YNR008W_folding [endoplasmic reticulum] => r_2925_rvs_complex [cytoplasm]. r_2925_rvs_complex_formation, no gene assigned.
- YNR008W_folding [endoplasmic reticulum] => r_2926_fwd_complex [cytoplasm]. r_2926_fwd_complex_formation, no gene assigned.
- YNR008W_folding [endoplasmic reticulum] => r_2926_rvs_complex [cytoplasm]. r_2926_rvs_complex_formation, no gene assigned.
- YNR008W_folding [endoplasmic reticulum] => r_2927_fwd_complex [cytoplasm]. r_2927_fwd_complex_formation, no gene assigned.
- YNR008W_folding [endoplasmic reticulum] => r_2927_rvs_complex [cytoplasm]. r_2927_rvs_complex_formation, no gene assigned.
- YNR008W_folding [endoplasmic reticulum] => r_2928_fwd_complex [cytoplasm]. r_2928_fwd_complex_formation, no gene assigned.
- YNR008W_folding [endoplasmic reticulum] => r_2928_rvs_complex [cytoplasm]. r_2928_rvs_complex_formation, no gene assigned.
- YNR008W_folding [endoplasmic reticulum] => r_2929_fwd_complex [cytoplasm]. r_2929_fwd_complex_formation, no gene assigned.
- YNR008W_folding [endoplasmic reticulum] => r_2929_rvs_complex [cytoplasm]. r_2929_rvs_complex_formation, no gene assigned.
- YNR008W_folding [endoplasmic reticulum] => r_2930_fwd_complex [cytoplasm]. r_2930_fwd_complex_formation, no gene assigned.
- YNR008W_folding [endoplasmic reticulum] => r_2930_rvs_complex [cytoplasm]. r_2930_rvs_complex_formation, no gene assigned.
- YNR008W_folding [endoplasmic reticulum] => r_2931_fwd_complex [cytoplasm]. r_2931_fwd_complex_formation, no gene assigned.
- YNR008W_folding [endoplasmic reticulum] => r_2931_rvs_complex [cytoplasm]. r_2931_rvs_complex_formation, no gene assigned.
- YNR008W_folding [endoplasmic reticulum] => r_2932_fwd_complex [cytoplasm]. r_2932_fwd_complex_formation, no gene assigned.
- YNR008W_folding [endoplasmic reticulum] => r_2932_rvs_complex [cytoplasm]. r_2932_rvs_complex_formation, no gene assigned.
- YNR008W_folding [endoplasmic reticulum] => r_2933_fwd_complex [cytoplasm]. r_2933_fwd_complex_formation, no gene assigned.
- YNR008W_folding [endoplasmic reticulum] => r_2933_rvs_complex [cytoplasm]. r_2933_rvs_complex_formation, no gene assigned.
- YNR008W_folding [endoplasmic reticulum] => r_2934_fwd_complex [cytoplasm]. r_2934_fwd_complex_formation, no gene assigned.
- YNR008W_folding [endoplasmic reticulum] => r_2934_rvs_complex [cytoplasm]. r_2934_rvs_complex_formation, no gene assigned.
- YNR008W_folding [endoplasmic reticulum] => r_2935_fwd_complex [cytoplasm]. r_2935_fwd_complex_formation, no gene assigned.
- YNR008W_folding [endoplasmic reticulum] => r_2935_rvs_complex [cytoplasm]. r_2935_rvs_complex_formation, no gene assigned.
- YNR008W_folding [endoplasmic reticulum] => r_2936_fwd_complex [cytoplasm]. r_2936_fwd_complex_formation, no gene assigned.
- YNR008W_folding [endoplasmic reticulum] => r_2936_rvs_complex [cytoplasm]. r_2936_rvs_complex_formation, no gene assigned.
- YNR008W_folding [endoplasmic reticulum] => r_2937_fwd_complex [cytoplasm]. r_2937_fwd_complex_formation, no gene assigned.
- YNR008W_folding [endoplasmic reticulum] => r_2937_rvs_complex [cytoplasm]. r_2937_rvs_complex_formation, no gene assigned.
- YNR008W_folding [endoplasmic reticulum] => r_2938_fwd_complex [cytoplasm]. r_2938_fwd_complex_formation, no gene assigned.
- YNR008W_folding [endoplasmic reticulum] => r_2938_rvs_complex [cytoplasm]. r_2938_rvs_complex_formation, no gene assigned.
- YNR008W_folding [endoplasmic reticulum] => r_2939_fwd_complex [cytoplasm]. r_2939_fwd_complex_formation, no gene assigned.
- YNR008W_folding [endoplasmic reticulum] => r_2939_rvs_complex [cytoplasm]. r_2939_rvs_complex_formation, no gene assigned.
- YNR008W_folding [endoplasmic reticulum] => r_2940_fwd_complex [cytoplasm]. r_2940_fwd_complex_formation, no gene assigned.
- YNR008W_folding [endoplasmic reticulum] => r_2940_rvs_complex [cytoplasm]. r_2940_rvs_complex_formation, no gene assigned.
- YNR008W_folding [endoplasmic reticulum] => r_2941_fwd_complex [cytoplasm]. r_2941_fwd_complex_formation, no gene assigned.
- YNR008W_folding [endoplasmic reticulum] => r_2941_rvs_complex [cytoplasm]. r_2941_rvs_complex_formation, no gene assigned.
- YNR008W_folding [endoplasmic reticulum] => r_2942_fwd_complex [cytoplasm]. r_2942_fwd_complex_formation, no gene assigned.
- YNR008W_folding [endoplasmic reticulum] => r_2942_rvs_complex [cytoplasm]. r_2942_rvs_complex_formation, no gene assigned.
- YNR008W_folding [endoplasmic reticulum] => r_2943_fwd_complex [cytoplasm]. r_2943_fwd_complex_formation, no gene assigned.
- YNR008W_folding [endoplasmic reticulum] => r_2943_rvs_complex [cytoplasm]. r_2943_rvs_complex_formation, no gene assigned.
- YNR008W_folding [endoplasmic reticulum] => r_2944_fwd_complex [cytoplasm]. r_2944_fwd_complex_formation, no gene assigned.
- YNR008W_folding [endoplasmic reticulum] => r_2944_rvs_complex [cytoplasm]. r_2944_rvs_complex_formation, no gene assigned.
- YNR008W_folding [endoplasmic reticulum] => r_2945_fwd_complex [cytoplasm]. r_2945_fwd_complex_formation, no gene assigned.
- YNR008W_folding [endoplasmic reticulum] => r_2945_rvs_complex [cytoplasm]. r_2945_rvs_complex_formation, no gene assigned.
- YNR008W_folding [endoplasmic reticulum] => r_2946_fwd_complex [cytoplasm]. r_2946_fwd_complex_formation, no gene assigned.
- YNR008W_folding [endoplasmic reticulum] => r_2946_rvs_complex [cytoplasm]. r_2946_rvs_complex_formation, no gene assigned.
- YNR008W_folding [endoplasmic reticulum] => r_2947_fwd_complex [cytoplasm]. r_2947_fwd_complex_formation, no gene assigned.
- YNR008W_folding [endoplasmic reticulum] => r_2947_rvs_complex [cytoplasm]. r_2947_rvs_complex_formation, no gene assigned.
- YNR008W_folding [endoplasmic reticulum] => r_2948_fwd_complex [cytoplasm]. r_2948_fwd_complex_formation, no gene assigned.
- YNR008W_folding [endoplasmic reticulum] => r_2948_rvs_complex [cytoplasm]. r_2948_rvs_complex_formation, no gene assigned.
- YNR008W_folding [endoplasmic reticulum] => r_2949_fwd_complex [cytoplasm]. r_2949_fwd_complex_formation, no gene assigned.
- YNR008W_folding [endoplasmic reticulum] => r_2949_rvs_complex [cytoplasm]. r_2949_rvs_complex_formation, no gene assigned.
- YNR008W_folding [endoplasmic reticulum] => r_2950_fwd_complex [cytoplasm]. r_2950_fwd_complex_formation, no gene assigned.
- YNR008W_folding [endoplasmic reticulum] => r_2950_rvs_complex [cytoplasm]. r_2950_rvs_complex_formation, no gene assigned.
- YNR008W_folding [endoplasmic reticulum] => r_2951_fwd_complex [cytoplasm]. r_2951_fwd_complex_formation, no gene assigned.
- YNR008W_folding [endoplasmic reticulum] => r_2951_rvs_complex [cytoplasm]. r_2951_rvs_complex_formation, no gene assigned.
- YNR008W_folding [endoplasmic reticulum] => r_2952_fwd_complex [cytoplasm]. r_2952_fwd_complex_formation, no gene assigned.
- YNR008W_folding [endoplasmic reticulum] => r_2952_rvs_complex [cytoplasm]. r_2952_rvs_complex_formation, no gene assigned.
- YNR008W_folding [endoplasmic reticulum] => r_2953_fwd_complex [cytoplasm]. r_2953_fwd_complex_formation, no gene assigned.
- YNR008W_folding [endoplasmic reticulum] => r_2953_rvs_complex [cytoplasm]. r_2953_rvs_complex_formation, no gene assigned.
- YNR008W_folding [endoplasmic reticulum] => r_2954_fwd_complex [cytoplasm]. r_2954_fwd_complex_formation, no gene assigned.
- YNR008W_folding [endoplasmic reticulum] => r_2954_rvs_complex [cytoplasm]. r_2954_rvs_complex_formation, no gene assigned.
- YNR008W_folding [endoplasmic reticulum] => r_2955_fwd_complex [cytoplasm]. r_2955_fwd_complex_formation, no gene assigned.
- YNR008W_folding [endoplasmic reticulum] => r_2955_rvs_complex [cytoplasm]. r_2955_rvs_complex_formation, no gene assigned.
- YNR008W_folding [endoplasmic reticulum] => r_2956_fwd_complex [cytoplasm]. r_2956_fwd_complex_formation, no gene assigned.
- YNR008W_folding [endoplasmic reticulum] => r_2956_rvs_complex [cytoplasm]. r_2956_rvs_complex_formation, no gene assigned.
- YNR008W_folding [endoplasmic reticulum] => r_2957_fwd_complex [cytoplasm]. r_2957_fwd_complex_formation, no gene assigned.
- YNR008W_folding [endoplasmic reticulum] => r_2957_rvs_complex [cytoplasm]. r_2957_rvs_complex_formation, no gene assigned.
- YNR008W_folding [endoplasmic reticulum] => r_2958_fwd_complex [cytoplasm]. r_2958_fwd_complex_formation, no gene assigned.
- YNR008W_folding [endoplasmic reticulum] => r_2958_rvs_complex [cytoplasm]. r_2958_rvs_complex_formation, no gene assigned.
- YNR008W_folding [endoplasmic reticulum] => r_2959_fwd_complex [cytoplasm]. r_2959_fwd_complex_formation, no gene assigned.
- YNR008W_folding [endoplasmic reticulum] => r_2959_rvs_complex [cytoplasm]. r_2959_rvs_complex_formation, no gene assigned.
- YNR008W_folding [endoplasmic reticulum] => r_2960_fwd_complex [cytoplasm]. r_2960_fwd_complex_formation, no gene assigned.
- YNR008W_folding [endoplasmic reticulum] => r_2960_rvs_complex [cytoplasm]. r_2960_rvs_complex_formation, no gene assigned.
- YNR008W_folding [endoplasmic reticulum] => r_2961_fwd_complex [cytoplasm]. r_2961_fwd_complex_formation, no gene assigned.
- YNR008W_folding [endoplasmic reticulum] => r_2961_rvs_complex [cytoplasm]. r_2961_rvs_complex_formation, no gene assigned.
- YNR008W_folding [endoplasmic reticulum] => r_2962_fwd_complex [cytoplasm]. r_2962_fwd_complex_formation, no gene assigned.
- YNR008W_folding [endoplasmic reticulum] => r_2962_rvs_complex [cytoplasm]. r_2962_rvs_complex_formation, no gene assigned.
- YNR008W_folding [endoplasmic reticulum] => r_2963_fwd_complex [cytoplasm]. r_2963_fwd_complex_formation, no gene assigned.
- YNR008W_folding [endoplasmic reticulum] => r_2963_rvs_complex [cytoplasm]. r_2963_rvs_complex_formation, no gene assigned.
- YNR008W_folding [endoplasmic reticulum] => r_2964_fwd_complex [cytoplasm]. r_2964_fwd_complex_formation, no gene assigned.
- YNR008W_folding [endoplasmic reticulum] => r_2964_rvs_complex [cytoplasm]. r_2964_rvs_complex_formation, no gene assigned.
- YNR008W_folding [endoplasmic reticulum] => r_2965_fwd_complex [cytoplasm]. r_2965_fwd_complex_formation, no gene assigned.
- YNR008W_folding [endoplasmic reticulum] => r_2965_rvs_complex [cytoplasm]. r_2965_rvs_complex_formation, no gene assigned.
- YNR008W_folding [endoplasmic reticulum] => r_2966_fwd_complex [cytoplasm]. r_2966_fwd_complex_formation, no gene assigned.
- YNR008W_folding [endoplasmic reticulum] => r_2966_rvs_complex [cytoplasm]. r_2966_rvs_complex_formation, no gene assigned.
- YNR008W_folding [endoplasmic reticulum] => r_2967_fwd_complex [cytoplasm]. r_2967_fwd_complex_formation, no gene assigned.
- YNR008W_folding [endoplasmic reticulum] => r_2967_rvs_complex [cytoplasm]. r_2967_rvs_complex_formation, no gene assigned.
- YNR008W_folding [endoplasmic reticulum] => r_2968_fwd_complex [cytoplasm]. r_2968_fwd_complex_formation, no gene assigned.
- YNR008W_folding [endoplasmic reticulum] => r_2968_rvs_complex [cytoplasm]. r_2968_rvs_complex_formation, no gene assigned.
- YNR008W_folding [endoplasmic reticulum] => r_2969_fwd_complex [cytoplasm]. r_2969_fwd_complex_formation, no gene assigned.
- YNR008W_folding [endoplasmic reticulum] => r_2969_rvs_complex [cytoplasm]. r_2969_rvs_complex_formation, no gene assigned.
- YNR008W_folding [endoplasmic reticulum] => r_2970_fwd_complex [cytoplasm]. r_2970_fwd_complex_formation, no gene assigned.
- YNR008W_folding [endoplasmic reticulum] => r_2970_rvs_complex [cytoplasm]. r_2970_rvs_complex_formation, no gene assigned.
- YNR008W_folding [endoplasmic reticulum] => r_2971_fwd_complex [cytoplasm]. r_2971_fwd_complex_formation, no gene assigned.
- YNR008W_folding [endoplasmic reticulum] => r_2971_rvs_complex [cytoplasm]. r_2971_rvs_complex_formation, no gene assigned.
- YNR008W_folding [endoplasmic reticulum] => r_2972_fwd_complex [cytoplasm]. r_2972_fwd_complex_formation, no gene assigned.
- YNR008W_folding [endoplasmic reticulum] => r_2972_rvs_complex [cytoplasm]. r_2972_rvs_complex_formation, no gene assigned.
- YNR008W_folding [endoplasmic reticulum] => r_2973_fwd_complex [cytoplasm]. r_2973_fwd_complex_formation, no gene assigned.
- YNR008W_folding [endoplasmic reticulum] => r_2973_rvs_complex [cytoplasm]. r_2973_rvs_complex_formation, no gene assigned.
- YNR008W_folding [endoplasmic reticulum] => r_2974_fwd_complex [cytoplasm]. r_2974_fwd_complex_formation, no gene assigned.
- YNR008W_folding [endoplasmic reticulum] => r_2974_rvs_complex [cytoplasm]. r_2974_rvs_complex_formation, no gene assigned.
- YNR008W_folding [endoplasmic reticulum] => r_2975_fwd_complex [cytoplasm]. r_2975_fwd_complex_formation, no gene assigned.
- YNR008W_folding [endoplasmic reticulum] => r_2975_rvs_complex [cytoplasm]. r_2975_rvs_complex_formation, no gene assigned.
- YNR008W_folding [endoplasmic reticulum] => r_2976_fwd_complex [cytoplasm]. r_2976_fwd_complex_formation, no gene assigned.
- YNR008W_folding [endoplasmic reticulum] => r_2976_rvs_complex [cytoplasm]. r_2976_rvs_complex_formation, no gene assigned.
- YNR008W_folding [endoplasmic reticulum] => r_2977_fwd_complex [cytoplasm]. r_2977_fwd_complex_formation, no gene assigned.
- YNR008W_folding [endoplasmic reticulum] => r_2977_rvs_complex [cytoplasm]. r_2977_rvs_complex_formation, no gene assigned.
- YNR008W_folding [endoplasmic reticulum] => r_2978_fwd_complex [cytoplasm]. r_2978_fwd_complex_formation, no gene assigned.
- YNR008W_folding [endoplasmic reticulum] => r_2978_rvs_complex [cytoplasm]. r_2978_rvs_complex_formation, no gene assigned.
- YNR008W_folding [endoplasmic reticulum] => r_2979_fwd_complex [cytoplasm]. r_2979_fwd_complex_formation, no gene assigned.